1302.83 (emmamglass/PATHGENN): Phenylalanine, tyrosine and tryptophan biosynthesis
Organism: Streptococcus gordonii
19 reactions and 26 genes.
The model file names no subsystems; reactions are grouped by the subsystem or pathway that their identifiers have in BiGG, VMH, KEGG or MetaCyc, so a group may be only a fragment of its pathway.
The model names genes by KEGG entries, such as mpri:MP3633_1170. These are probably homologs, not this organism's own genes.

- Pretyrosine + H+ => L-Phenylalanine + H2O + CO2 in the cytosol. L-Arogenate hydro-lyase (decarboxylating) (EC 4.2.1.51, 4.2.1.91), encoded by mpri:MP3633_1170 or sgo:SGO_1366 or fva:FV113G1_16900 or cfu:CFU_4385 or svc:STVA_04140.
- Oxaloacetate + Pretyrosine <=> L-Aspartate + Prephenate in the cytosol. L-arogenate:2-oxoglutarate aminotransferase (EC 2.6.1.57, 2.6.1.78), encoded by mdv:C5Q96_00430.
- Prephenate + H+ => Phenylpyruvate + H2O + CO2 in the cytosol. Prephenate Dehydratase (EC 4.2.1.51, 4.2.1.91), encoded by mpri:MP3633_1170 or sgo:SGO_1366 or fva:FV113G1_16900 or cfu:CFU_4385 or svc:STVA_04140.
- NAD + Prephenate => NADH + CO2 + p-hydroxyphenylpyruvate in the cytosol. Prephenate Dehydrogenase (EC 1.3.1.12), encoded by sgo:SGO_1371.
- Shikimate + ATP <=> 3-phosphoshikimate + ADP + H+ in the cytosol. ATP:shikimate 3-phosphotransferase (EC 2.7.1.71), encoded by sgo:SGO_1367.
- Phosphoenolpyruvate + 3-phosphoshikimate => Phosphate + 5-O--1-Carboxyvinyl-3-phosphoshikimate in the cytosol. 3-Phosphoshikimate 1-Carboxyvinyltransferase (EC 2.5.1.19), encoded by sgo:SGO_1368.
- 5-O--1-Carboxyvinyl-3-phosphoshikimate => Phosphate + Chorismate in the cytosol. Chorismate Synthase (EC 4.2.3.5), encoded by sgo:SGO_1372.
- L-Glutamine + Chorismate => Pyruvate + L-Glutamate + Anthranilate + H+ in the cytosol. ANS (EC 4.1.3.27), encoded by ssa:SSA_0633 or ssa:SSA_0632 or bba:Bd0234.
- Anthranilate + PRPP => N-5-phosphoribosyl-anthranilate + PPi + H+ in the cytosol. ANPRT (EC 2.4.2.18), encoded by sgo:SGO_0659 or daa:AKL17_1428.
- N-5-phosphoribosyl-anthranilate <=> 1-(2-carboxyphenylamino)-1-deoxyribulose 5-phosphate in the cytosol. Pra Isomerase (EC 5.3.1.24), encoded by sgo:SGO_0661 or llj:LG36_0914.
- 1-(2-carboxyphenylamino)-1-deoxyribulose 5-phosphate + H+ => Indoleglycerol phosphate + H2O + CO2 in the cytosol. 1-(2-Carboxyphenylamino)-1-deoxy-D-ribulose-5-phosphate (EC 4.1.1.48), encoded by sgo:SGO_0660.
- Indoleglycerol phosphate <=> indol + Glyceraldehyde3-phosphate in the cytosol. (1S,2R)-1-C-(Indol-3-Yl)Glycerol 3-Phosphate D-Glyceraldehyde-3-Phosphate-Lyase (EC 4.1.2.8, 4.2.1.20), encoded by sgo:SGO_0656 or ssa:SSA_0638 or ssa:SSA_0637.
- L-Serine + indol => L-Tryptophan + H2O in the cytosol. L-Serine hydro-lyase (adding indoleglycerol-phosphate) (EC 4.2.1.122, 4.2.1.20), encoded by sgo:SGO_0656 or ssa:SSA_0638 or ssa:SSA_0637.
- NH3 + Chorismate => H2O + Pyruvate + H+ + Anthranilate in the cytosol. Chorismate Pyruvate-Lyase (Amino-Accepting; Anthranilate-Forming) (EC 4.1.3.27), encoded by ssa:SSA_0633 or ssa:SSA_0632 or bba:Bd0234.
- Chorismate => Prephenate in the cytosol. Chorismate Mutase (EC 5.4.99.5), encoded by sgo:SGO_1386.
- NADP + Shikimate <=> 3-Dehydroshikimate + NADPH + H+ in the cytosol. Shikimate 5-Dehydrogenase (EC 1.1.1.25, 1.1.1.282), encoded by sgo:SGO_1374.
- 5-Dehydroquinate <=> H2O + 3-Dehydroshikimate in the cytosol. 3-DEHYDROQUINATE-DEHYDRATASE-RXN (EC 4.2.1.10), encoded by sgo:SGO_1375.
- H2O + Phosphoenolpyruvate + D-Erythrose4-phosphate => DAHP + Phosphate in the cytosol. Dahpsyn-Rxn.N (EC 2.5.1.54, 4.1.2.15), encoded by sgo:SGO_0416.
- DAHP => 5-Dehydroquinate + Phosphate in the cytosol. 3-Dehydroquinate-Synthase-Rxn.D (EC 4.2.3.4), encoded by sgo:SGO_1373.

Genes: ssa:SSA_0633, ssa:SSA_0632, bba:Bd0234, mpri:MP3633_1170, sgo:SGO_1366, fva:FV113G1_16900, cfu:CFU_4385, svc:STVA_04140, sgo:SGO_0659, daa:AKL17_1428, mdv:C5Q96_00430, sgo:SGO_1367, sgo:SGO_1372, sgo:SGO_1374, sgo:SGO_0660, sgo:SGO_0656, ssa:SSA_0638, ssa:SSA_0637, sgo:SGO_0416, sgo:SGO_1386, sgo:SGO_1373, sgo:SGO_1375, sgo:SGO_1368, sgo:SGO_0661, llj:LG36_0914, sgo:SGO_1371